The Consensus Genome-Scale Metabolic Model of Yeast (hongzhonglu/digital_cell_course), a genome-scale metabolic model of Saccharomyces cerevisiae S288C: subsystems with one or two reactions

1. 8-amino-7-oxononanoate synthase
   H+ + L-alanine + pimeloyl-CoA => 8-amino-7-oxononanoate + CO2 + CoA  (cytoplasm)
   Evidence: PMID 16269718
   Note: model.S(601,77) curated (PR #222)
Subsystem: Biotin metabolism

1. GPI-anchor assembly, step 9, EC 2.-.-.-
   6-O-{alpha-D-mannosyl-(1->2)-alpha-D-mannosyl-(1->6)-2-O-[(2-aminoethyl)phosphoryl]-alpha-D-mannosyl-(1->4)-alpha-D-glucosaminyl}-O-acyl-1-phosphatidyl-1D-myo-inositol + phosphatidylethanolamine backbone <=> 6-[6-(2-aminoethylphosphoryl)-alpha-mannosyl-(1->6)-2-(2-aminoethylphosphoryl)-alpha-mannosyl-(1->6)-alpha-2-(2-aminoethylphosphoryl)mannosyl-(1->4)-alpha-glucosaminyl]-O-acyl-1-phosphatidyl-1D-myo-inositol + diglyceride backbone  (endoplasmic reticulum)
   Genes: GPI11 or GPI13
   Evidence: PMID 10793139
Subsystem: Glycosylphosphatidylinositol (gpi)-anchor biosynthesis

1. spontaneous cis-aconitate(3-) to trans-aconitate
   cis-aconitate <=> trans-aconitate  (mitochondrion)
   Evidence: PMID 11329290
2. spontaneous cis-aconitate(3-) to trans-aconitate
   cis-aconitate <=> trans-aconitate  (cytoplasm)
   Evidence: PMID 11329290
Subsystem: C5-branched dibasic acid metabolism

1. methylglyoxal synthase
   dihydroxyacetone phosphate => methylglyoxal + phosphate  (cytoplasm)
Subsystem: Propanoate metabolism

1. superoxide:superoxide oxidoreductase, EC 1.15.1.1
   2 H+ + 2 superoxide => hydrogen peroxide + oxygen  (mitochondrion)
   Genes: SOD2
   Note: added after new annotation (PR #142) | rxnDirection curated (PR #227)
2. superoxide:superoxide oxidoreductase, EC 1.15.1.1
   2 H+ + 2 superoxide => hydrogen peroxide + oxygen  (cytoplasm)
   Genes: SOD1
   Note: added after new annotation (PR #142) | rxnDirection curated (PR #227)
Subsystem: Superoxide metabolism

1. alkaline phosphatase, EC 3.1.3.-
   H2O + cysteamine S-phosphate => phosphate + cysteamine  (cytoplasm)
   Note: added after the Biolog update (PR #149); rhea:37251;cysteamine S-phosphate_P Source
2. Cysteamine:oxygen oxidoreductase, EC 1.13.11.19
   oxygen + cysteamine => H+ + hypotaurine  (cytoplasm)
   Note: added after the Biolog update (PR #149); rhea:14409;cysteamine S-phosphate_P Source
Subsystem: Taurine and hypotaurine metabolism